Fatty acid elongation in an organism or community that the file does not name
Subsystem of Skeletal Muscle ['T3(81438)'] (ACabbia/tissueModels-distance), a genome-scale metabolic model of an organism or community that the file does not name. It holds 11 reactions and 7 genes.
The model file names no subsystems; reactions are grouped by the subsystem or pathway that their identifiers have in BiGG, VMH, KEGG or MetaCyc, so a group may be only a fragment of its pathway.

1. fatty acyl-CoA desaturase (n-C18:1CoA -> n-C18:2CoA) (DESAT18_6)
   H+ + NADH(2-) + dioxygen + oleoyl-CoA(4-) -> 2 H2O + linoelaidyl coenzyme A + NAD(1-)  (cytoplasm)
   Genes: HGNC:3575

2. fatty-acyl-CoA elongation (n-C20:4CoA) (FAEL204)
   arachidonoyl-CoA(4-) + 5 H+ + malonyl-CoA(5-) + 4 NADPH(4-) + dioxygen -> (7Z,10Z,13Z,16Z)-docosatetraenoyl-CoA(4-) + CO2 + coenzyme A(4-) + 3 H2O + 4 NADP(3-)  (cytoplasm)
   Genes: HGNC:14415 or HGNC:14416 or HGNC:15829 or HGNC:21308

3. fatty acyl-CoA synthase (n-C8:0CoA), lumped reaction (FAS80COA_L), EC 2.3.1.86
   acetyl-CoA(4-) + 9 H+ + 3 malonyl-CoA(5-) + 6 NADPH(4-) -> 3 CO2 + 3 coenzyme A(4-) + 3 H2O + 6 NADP(3-) + octanoyl-CoA(4-)  (cytoplasm)
   Genes: HGNC:3594

4. fatty acyl-CoA synthase (n-C10:0CoA) (FAS100COA), EC 2.3.1.86
   3 H+ + malonyl-CoA(5-) + 2 NADPH(4-) + octanoyl-CoA(4-) -> CO2 + coenzyme A(4-) + decanoyl-CoA(4-) + H2O + 2 NADP(3-)  (cytoplasm)
   Genes: (HGNC:14416 and HGNC:15829 and HGNC:21308 and HGNC:3594) or HGNC:3594

5. fatty-acyl-CoA synthase (n-C12:0CoA) (FAS120COA), EC 2.3.1.86
   decanoyl-CoA(4-) + 3 H+ + malonyl-CoA(5-) + 2 NADPH(4-) -> CO2 + coenzyme A(4-) + lauroyl-CoA(4-) + H2O + 2 NADP(3-)  (cytoplasm)
   Genes: (HGNC:14416 and HGNC:15829 and HGNC:21308 and HGNC:3594) or HGNC:3594

6. fatty-acyl-CoA synthase (n-C14:0CoA) (FAS140COA), EC 2.3.1.86
   lauroyl-CoA(4-) + 3 H+ + malonyl-CoA(5-) + 2 NADPH(4-) -> CO2 + coenzyme A(4-) + H2O + 2 NADP(3-) + myristoyl-CoA(4-)  (cytoplasm)
   Genes: (HGNC:14416 and HGNC:15829 and HGNC:21308 and HGNC:3594) or HGNC:3594

7. fatty-acyl-CoA synthase (n-C16:0CoA) (FAS160COA), EC 2.3.1.86
   3 H+ + malonyl-CoA(5-) + 2 NADPH(4-) + myristoyl-CoA(4-) -> CO2 + coenzyme A(4-) + H2O + 2 NADP(3-) + palmitoyl-CoA(4-)  (cytoplasm)
   Genes: (HGNC:14416 and HGNC:15829 and HGNC:21308 and HGNC:3594) or HGNC:3594

8. palmitoyl-CoA desaturase (n-C16:0CoA -> n-C16:1CoA) (DESAT16_2)
   H+ + NADH(2-) + dioxygen + palmitoyl-CoA(4-) -> 2 H2O + (E)-hexadec-2-enoyl-CoA(4-) + NAD(1-)  (cytoplasm)
   Genes: HGNC:10571

9. fatty-acyl-CoA synthase (n-C18:0CoA) (FAS180COA), EC 2.3.1.86
   3 H+ + malonyl-CoA(5-) + 2 NADPH(4-) + palmitoyl-CoA(4-) -> CO2 + coenzyme A(4-) + H2O + 2 NADP(3-) + stearoyl-CoA(4-)  (cytoplasm)
   Genes: (HGNC:14416 and HGNC:15829 and HGNC:21308 and HGNC:3594) or HGNC:3594

10. stearoyl-CoA desaturase (n-C18:0CoA -> n-C18:1CoA) (DESAT18_4)
   H+ + NADH(2-) + dioxygen + stearoyl-CoA(4-) -> 2 H2O + NAD(1-) + (11E)-octadecenoyl-CoA(4-)  (cytoplasm)
   Genes: HGNC:10571

11. stearoyl-CoA desaturase (n-C18:0CoA -> n-C18:1CoA) (DESAT18_5)
   H+ + NADH(2-) + dioxygen + stearoyl-CoA(4-) -> 2 H2O + NAD(1-) + trans-2-octadecenoyl-CoA  (cytoplasm)
   Genes: HGNC:10571